. (ModelSEED/MicrobiomeNotebooks): Glyoxylate and dicarboxylate metabolism
Organism: Blautia sp. KLE 1732
5 reactions and 9 genes.
The model file names no subsystems; reactions are grouped by the subsystem or pathway that their identifiers have in BiGG, VMH, KEGG or MetaCyc, so a group may be only a fragment of its pathway.

1. (R,R)-tartrate hydro-lyase (oxaloacetate-forming), EC 4.2.1.32
   Tartrate -> H2O + Oxaloacetate  (cytosol)
   Genes: (BOCJFA_10970 or BOCJFA_16855) and (BOCJFA_10965 or BOCJFA_16850)

2. 4-hydroxy-2-oxoglutarate glyoxylate-lyase (pyruvate-forming), EC 4.1.3.16, 4.1.3.42
   4-Hydroxy-2-oxoglutarate <-> Pyruvate + Glyoxalate  (cytosol)
   Genes: (BOCJFA_14205 or BOCJFA_17115) and (BOCJFA_14205 or BOCJFA_17115)

3. 2-Phosphoglycolate phosphohydrolase, EC 3.1.3.18
   H2O + 2-Phosphoglycolate -> Phosphate + Glycolate  (cytosol)
   Genes: BOCJFA_06625 or BOCJFA_11140

4. Glycolate:oxygen 2-oxidoreductase, EC 1.1.3.15
   O2 + Glycolate -> H2O2 + Glyoxalate  (cytosol)
   Genes: BOCJFA_16570

5. glycolaldehyde:NAD+ oxidoreductase, EC 1.2.1.21
   H2O + NAD + Glycolaldehyde -> NADH + 2 H+ + Glycolate  (cytosol)

Genes: BOCJFA_10970, BOCJFA_16855, BOCJFA_10965, BOCJFA_16850, BOCJFA_16570, BOCJFA_14205, BOCJFA_17115, BOCJFA_06625, BOCJFA_11140